One subsystem of AGORA2 Escherichia coli P0304816 7, a genome-scale metabolic model of Escherichia coli P0304816 7, version 2.01: 36 reactions and 23 genes.

1. Ethanolamine ammonia-lyase, EC 4.3.1.7
   Ethanolamine => Acetaldehyde + Ammonium  (cytosol)
   Genes: ECP03048167_RS13450 or ECP03048167_RS13445

2. glucosamine-1-phosphate N-acetyltransferase, EC 2.3.1.157
   Acetyl-CoA + D-Glucosamine 1-phosphate => N-Acetyl-D-glucosamine 1-phosphate + CoA + H+  (cytosol)
   Genes: 1116183.3.4108_5_4.peg

3. glutamine synthetase (uaaAgld), EC 6.3.1.2
   ATP + Ammonium + Undecaprenyl-diphospho-N-acetylmuramoyl-(N-acetylglucosamine)-L-alanyl-D-glutamyl-L-lysyl-D-alanyl-D-alanine => ADP + H+ + phosphate + Undecaprenyl-diphospho-N-acetylmuramoyl-(N-acetylglucosamine)-L-alanyl-D-glutaminyl-L-lysyl-D-alanyl-D-alanine  (cytosol)
   Genes: ECP03048167_RS21545

4. 3-hydroxybutyryl-CoA dehydrogenase, EC 1.1.1.157
   3-hydroxyadipyl-CoA + NAD+ => 2 H+ + NADH + 3-Oxoadipyl-CoA  (cytosol)

5. Hexadecanoyl(palmitoyl)-glycerol-3-phosphate O-acyltransferase
   Glycerol 3-phosphate + fa6coa,Iso-C16:0 CoA Isohexadecanoyl-CoA <=> 1-hexadecanoyl-sn-glycerol 3-phosphate + CoA  (cytosol)
   Genes: ECP03048167_RS22530 or (ECP03048167_RS05590 and ECP03048167_RS17015)

6. phosphoglucosamine mutase, EC 5.4.2.10
   D-Glucosamine 1-phosphate <=> D-Glucosamine 6-phosphate  (cytosol)
   Genes: 1116183.3.3468_3.peg

7. Stearoyl-glycerol-3-phosphate O-acyltransferase
   Glycerol 3-phosphate + Stearoyl-CoA (n-C18:0CoA) => 1-octadecanoyl-sn-glycerol 3-phosphate + CoA  (cytosol)
   Genes: ECP03048167_RS22530 or (ECP03048167_RS17015 and ECP03048167_RS05590)

8. Tetradecanoyl-CoA(myristoyl)-glycerol-3-phosphate O-acyltransferase
   Glycerol 3-phosphate + Tetradecanoyl-CoA (n-C14:0CoA) <=> 1-tetradecanoyl-sn-glycerol 3-phosphate + CoA  (cytosol)
   Genes: ECP03048167_RS22530 or (ECP03048167_RS05590 and ECP03048167_RS17015)

9. dTDP-4-amino-4,6-dideoxy-D-glucose transaminase, EC 2.6.1.59
   dTDP-4-dehydro-6-deoxy-alpha-D-glucose(2-) + L-glutamate => 2-Oxoglutarate + dTDP-4-amino-4,6-dideoxy-D-galactose  (cytosol)
   Genes: ECP03048167_RS21120

10. dTDP-4-amino-4,6-dideoxy-D-glucose acetyltransferase, EC 2.3.1.210
   Acetyl-CoA + dTDP-4-amino-4,6-dideoxy-D-galactose => CoA + dTDP-4-acetamido-4,6-dideoxy-D-galactose + H+  (cytosol)
   Genes: ECP03048167_RS21115

11. DTDP-4-Dehydrorhamnose 3, 5-Epimerase, EC 5.1.3.13
   dTDP-4-dehydro-6-deoxy-alpha-D-glucose(2-) => dTDP-4-dehydro-6-deoxy-L-mannose(2-)  (cytosol)
   Genes: ECP03048167_RS10965

12. myristoyl-lipoteichoic acid synthesis (n=24), linked, N-acetylglucosamine substituted, EC 2.7.8.-
   Myristoyllipoteichoic acid (n=24), linked, unsubstituted + 24 UDP-N-acetyl-alpha-D-glucosamine(2-) <=> 24 H+ + Myristoyllipoteichoic acid (n=24), linked, N-acetyl-D-glucosamine + 24 UDP  (cytosol)
   Genes: ECP03048167_RS21085

13. palmitoyl-lipoteichoic acid synthesis (n=24), linked, N-acetylglucosamine substituted, EC 2.7.8.-
   Palmitoyllipoteichoic acid (n=24), linked, unsubstituted + 24 UDP-N-acetyl-alpha-D-glucosamine(2-) <=> 24 H+ + Palmitoyllipoteichoic acid (n=24), linked, N-acetyl-D-glucosamine + 24 UDP  (cytosol)
   Genes: ECP03048167_RS21085

14. stearoyl-lipoteichoic acid synthesis (n=24), linked, N-acetylglucosamine substituted, EC 2.7.8.-
   Stearoyllipoteichoic acid (n=24), linked, unsubstituted + 24 UDP-N-acetyl-alpha-D-glucosamine(2-) <=> 24 H+ + Stearoyllipoteichoic acid (n=24), linked, N-acetyl-D-glucosamine + 24 UDP  (cytosol)
   Genes: ECP03048167_RS21085

15. anteisopentadecanoyl-lipoteichoic acid synthesis (n=24), linked, N-acetylglucosamine substituted, EC 2.7.8.-
   Anteisopentadecanoyllipoteichoic acid (n=24), linked, unsubstituted + 24 UDP-N-acetyl-alpha-D-glucosamine(2-) <=> Anteisopentadecanoyllipoteichoic acid (n=24), linked, N-acetyl-D-glucosamine + 24 H+ + 24 UDP  (cytosol)
   Genes: ECP03048167_RS21085

16. anteisoheptadecanoyl-lipoteichoic acid synthesis (n=24), linked, N-acetylglucosamine substituted, EC 2.7.8.-
   Anteisoheptadecanoyllipoteichoic acid (n=24), linked, unsubstituted + 24 UDP-N-acetyl-alpha-D-glucosamine(2-) <=> Anteisoheptadecanoyllipoteichoic acid (n=24), linked, N-acetyl-D-glucosamine + 24 H+ + 24 UDP  (cytosol)
   Genes: ECP03048167_RS21085

17. isotetradecanoyl-lipoteichoic acid synthesis (n=24), linked, N-acetylglucosamine substituted, EC 2.7.8.-
   Isotetradecanoyllipoteichoic acid (n=24), linked, unsubstituted + 24 UDP-N-acetyl-alpha-D-glucosamine(2-) <=> 24 H+ + Isotetradecanoyllipoteichoic acid (n=24), linked, N-acetyl-D-glucosamine + 24 UDP  (cytosol)
   Genes: ECP03048167_RS21085

18. isopentadecanoyl-lipoteichoic acid synthesis (n=24), linked, N-acetylglucosamine substituted, EC 2.7.8.-
   Isopentadecanoyllipoteichoic acid (n=24), linked, unsubstituted + 24 UDP-N-acetyl-alpha-D-glucosamine(2-) <=> 24 H+ + Isopentadecanoyllipoteichoic acid (n=24), linked, N-acetyl-D-glucosamine + 24 UDP  (cytosol)
   Genes: ECP03048167_RS21085

19. isohexadecanoyl-lipoteichoic acid synthesis (n=24), linked, N-acetylglucosamine substituted, EC 2.7.8.-
   Isohexadecanoyllipoteichoic acid (n=24), linked, unsubstituted + 24 UDP-N-acetyl-alpha-D-glucosamine(2-) <=> 24 H+ + Isohexadecanoyllipoteichoic acid (n=24), linked, N-acetyl-D-glucosamine + 24 UDP  (cytosol)
   Genes: ECP03048167_RS21085

20. isoheptadecanoyl-lipoteichoic acid synthesis (n=24), linked, N-acetylglucosamine substituted, EC 2.7.8.-
   Isoheptadecanoyllipoteichoic acid (n=24), linked, unsubstituted + 24 UDP-N-acetyl-alpha-D-glucosamine(2-) <=> 24 H+ + Isoheptadecanoyllipoteichoic acid (n=24), linked, N-acetyl-D-glucosamine + 24 UDP  (cytosol)
   Genes: ECP03048167_RS21085

21. UDP-N-acetylenolpyruvoylglucosamine reductase, EC 1.1.1.158
   H+ + NADPH + UDP-N-acetyl-3-O-(1-carboxyvinyl)-D-glucosamine => NADP+ + UDP-N-acetylmuramate  (cytosol)
   Genes: ECP03048167_RS18135

22. UDP-N-acetylmuramoyl-L-alanine synthetase, EC 6.3.2.8
   L-alanine + ATP + UDP-N-acetylmuramate => ADP + H+ + phosphate + UDP-N-acetylmuramoyl-L-alanine  (cytosol)
   Genes: ECP03048167_RS00275

23. UDP-N-acetylmuramoyl-L-alanyl-D-glutamate synthetase, EC 6.3.2.9
   ATP + D-Glutamate + UDP-N-acetylmuramoyl-L-alanine => ADP + H+ + phosphate + UDP-N-acetylmuramoyl-L-alanyl-D-glutamate  (cytosol)
   Genes: ECP03048167_RS00260

24. UDP-N-acetylmuramoyl-L-alanyl-D-glutamyl-meso-2,6-diaminopimelate synthetase, EC 6.3.2.13
   meso-2,6-Diaminoheptanedioate + ATP + UDP-N-acetylmuramoyl-L-alanyl-D-glutamate => ADP + H+ + phosphate + UDP-N-acetylmuramoyl-L-alanyl-D-gamma-glutamyl-meso-2,6-diaminopimelate  (cytosol)
   Genes: ECP03048167_RS00245

25. UDP-N-acetylmuramoyl-L-alanyl-D-glutamyl-meso-2,6-diaminopimeloyl-D-alanyl-D-alanine synthetase, EC 6.3.2.15
   D-Alanyl-D-alanine + ATP + UDP-N-acetylmuramoyl-L-alanyl-D-gamma-glutamyl-meso-2,6-diaminopimelate => ADP + H+ + phosphate + UDP-N-acetylmuramoyl-L-alanyl-D-glutamyl-meso-2,6-diaminopimeloyl-D-alanyl-D-alanine  (cytosol)

26. phospho-N-acetylmuramoyl-pentapeptide-transferase (meso-2,6-diaminopimelate), EC 2.7.8.13
   Undecaprenyl phosphate + UDP-N-acetylmuramoyl-L-alanyl-D-glutamyl-meso-2,6-diaminopimeloyl-D-alanyl-D-alanine => Undecaprenyl-diphospho-N-acetylmuramoyl-L-alanyl-D-glutamyl-meso-2,6-diaminopimeloyl-D-alanyl-D-alanine + UMP  (cytosol)
   Genes: ECP03048167_RS00255

27. UDP-N-acetylglucosamine-N-acetylmuramyl-(pentapeptide)pyrophosphoryl-undecaprenol N-acetylglucosamine transferase, EC 2.4.1.227
   UDP-N-acetyl-alpha-D-glucosamine(2-) + Undecaprenyl-diphospho-N-acetylmuramoyl-L-alanyl-D-glutamyl-meso-2,6-diaminopimeloyl-D-alanyl-D-alanine => H+ + Undecaprenyl-diphospho-N-acetylmuramoyl-(N-acetylglucosamine)-L-ala-D-glu-meso-2,6-diaminopimeloyl-D-ala-D-ala + UDP  (cytosol)
   Genes: ECP03048167_RS00270

28. glutamine synthetase (uaagmda), EC 6.3.1.2
   ATP + Ammonium + Undecaprenyl-diphospho-N-acetylmuramoyl-(N-acetylglucosamine)-L-ala-D-glu-meso-2,6-diaminopimeloyl-D-ala-D-ala => ADP + H+ + phosphate + Undecaprenyl-diphospho-N-acetylmuramoyl-(N-acetylglucosamine)-L-alanyl-D-glutaminyl-meso-2,6-diaminopimeloyl-D-alanyl-D-alanine  (cytosol)
   Genes: ECP03048167_RS21545

29. Peptidoglycan subunit synthesis
   Peptidoglycan polymer (n-1 subunits) + H+ + Undecaprenyl-diphospho-N-acetylmuramoyl-(N-acetylglucosamine)-L-ala-D-glu-meso-2,6-diaminopimeloyl-D-ala-D-ala => Peptidoglycan polymer (n subunits) + CO2 + Undecaprenyl diphosphate  (cytosol)
   Genes: ECP03048167_RS18680 or ECP03048167_RS00570

30. undecaprenyl-diphosphatase, EC 3.6.1.27
   H2O + Undecaprenyl diphosphate => H+ + phosphate + Undecaprenyl phosphate  (cytosol)
   Genes: ECP03048167_RS17005

31. UDP-N-acetylglucosamine:undecaprenylphosphate N-acetylglucosamine -1-phosphate transferase, EC 2.7.8.33
   UDP-N-acetyl-alpha-D-glucosamine(2-) + Undecaprenyl phosphate => UMP + Undecaprenyl diphospho N-acetyl-glucosamine  (cytosol)
   Genes: ECP03048167_RS21085

32. phospho-N-acetylmuramoyl-pentapeptide-transferase (gamma-glutamate), EC 2.7.8.13
   UDP-N-acetylmuramoyl-L-alanyl-gamma-D-glutamyl-L-lysyl-D-alanyl-D-alanine + Undecaprenyl phosphate => Undecaprenyl-diphospho-N-acetylmuramoyl-L-alanyl-gamma-D-glutamyl-L-lysyl-D-alanyl-D-alanine + UMP  (cytosol)
   Genes: ECP03048167_RS00255

33. UDP-N-acetylglucosamine-N-acetylmuramyl-(pentapeptide)pyrophosphoryl-undecaprenol N-acetylglucosamine transferase, EC 2.4.1.227
   Undecaprenyl-diphospho-N-acetylmuramoyl-L-alanyl-gamma-D-glutamyl-L-lysyl-D-alanyl-D-alanine + UDP-N-acetyl-alpha-D-glucosamine(2-) => H+ + Undecaprenyl-diphospho-N-acetylmuramoyl-(N-acetylglucosamine)-L-alanyl-gamma-D-glutamyl-L-lysyl-D-alanyl-D-alanine + UDP  (cytosol)
   Genes: ECP03048167_RS00270

34. glutamine synthetase (uaaGgla), EC 6.3.1.2
   ATP + Ammonium + Undecaprenyl-diphospho-N-acetylmuramoyl-(N-acetylglucosamine)-L-alanyl-gamma-D-glutamyl-L-lysyl-D-alanyl-D-alanine => ADP + H+ + phosphate + Undecaprenyl-diphospho-N-acetylmuramoyl-(N-acetylglucosamine)-L-alanyl-D-isoglutaminyl-L-lysyl-D-alanyl-D-alanine  (cytosol)
   Genes: ECP03048167_RS21545

35. Undecaprenyl diphosphate synthase, EC 2.5.1.31
   Farnesyl diphosphate + 8 Isopentenyl diphosphate => 8 Diphosphate + Undecaprenyl diphosphate  (cytosol)
   Genes: ECP03048167_RS00685

36. URFGTT, EC 2.1.1.-
   2-Octaprenyl-6-methoxy-1,4-benzoquinone + S-Adenosyl-L-methionine => 2-Octaprenyl-3-methyl-6-methoxy-1,4-benzoquinone + S-Adenosyl-L-homocysteine + H+  (cytosol)
   Genes: 1116183.3.4206_13.peg

Subsystem: Cell wall biosynthesis